Amino sugar and nucleotide sugar metabolism in Lactobacillus acetotolerans
Subsystem of Lactobacillus acetotolerans strain UBA5347 (Tjmoutinho/Lactobacillus), a genome-scale metabolic model of Lactobacillus acetotolerans. It holds 12 reactions and 10 genes.
The model file names no subsystems; reactions are grouped by the subsystem or pathway that their identifiers have in BiGG, VMH, KEGG or MetaCyc, so a group may be only a fragment of its pathway.

- CDPparatose <=> CDPtyvelose in the cytosol. CDP-3,6-dideoxy-D-glucose 2-epimerase (EC 5.1.3.10), encoded by 1600_._20_._peg_._649.
- H2O + N-Acetyl-D-glucosamine 6-phosphate <=> Acetate + D-Glucosamine phosphate in the cytosol. N-Acetyl-D-glucosamine-6-phosphate amidohydrolase (EC 3.5.1.25), encoded by 1600_._20_._peg_._1366.
- H2O + D-Glucosamine phosphate => NH3 + D-fructose-6-phosphate in the cytosol. D-glucosamine-6-phosphate aminohydrolase (ketol isomerizing) (EC 3.5.99.6), encoded by 1600_._20_._peg_._92.
- D-Glucosamine1-phosphate <=> D-Glucosamine phosphate in the cytosol. D-Glucosamine 1-phosphate 1,6-phosphomutase (EC 5.4.2.10), encoded by 1600_._20_._peg_._166.
- NADP + UDP-MurNAc <=> NADPH + H+ + UDP-N-acetylglucosamine enolpyruvate in the cytosol. UDP-N-acetylmuramate:NADP+ oxidoreductase (EC 1.1.1.158, 1.3.1.98), encoded by 1600_._20_._peg_._543.
- UDP-N-acetylglucosamine + Phosphoenolpyruvate <=> Phosphate + UDP-N-acetylglucosamine enolpyruvate in the cytosol. Phosphoenolpyruvate:UDP-N-acetyl-D-glucosamine 1-carboxyvinyl-transferase (EC 2.5.1.7), encoded by 1600_._20_._peg_._448.
- Acetyl-CoA + D-Glucosamine1-phosphate => CoA + H+ + N-Acetyl-D-glucosamine1-phosphate in the cytosol. Acetyl-CoA:D-glucosamine-1-phosphate N-acetyltransferase (EC 2.3.1.157), encoded by 1600_._20_._peg_._7 and 1600_._20_._peg_._7.
- UTP + N-Acetyl-D-glucosamine1-phosphate <=> PPi + UDP-N-acetylglucosamine in the cytosol. UTP:N-acetyl-alpha-D-glucosamine-1-phosphate uridylyltransferase (EC 2.7.7.23), encoded by 1600_._20_._peg_._7 and 1600_._20_._peg_._7.
- H2O + UDP-N-acetylglucosamine => UDP + N-Acetyl-D-mannosamine in the cytosol. UDP-N-acetyl-D-glucosamine 2-epimerase (EC 3.2.1.183, 5.1.3.14), encoded by 1600_._20_._peg_._649.
- UDP-N-acetylglucosamine <=> UDP-N-acetyl-D-galactosamine in the cytosol. UDP-N-acetyl-D-glucosamine 4-epimerase (EC 5.1.3.2, 5.1.3.7), encoded by 1600_._20_._peg_._942 or 1600_._20_._peg_._943.
- UDP-N-acetylglucosamine <=> UDP-N-acetyl-D-mannosamine in the cytosol. UDP-N-acetyl-D-glucosamine 2-epimerase (EC 5.1.3.14), encoded by 1600_._20_._peg_._649.
- ATP + D-Galacturonate <=> ADP + H+ + D-Galacturonate 1-phosphate in the cytosol. ATP:D-galacturonate 1-phosphotransferase (EC 2.7.1.44), encoded by 1600_._20_._peg_._1105.